# Phosphotransferase system (PTS) - Vibrio vulnificus CMCP6
KEGG pathway vvu02060
Organism: Vibrio vulnificus CMCP6 (Prokaryotes > Bacteria > other Gammaproteobacteria > Vibrio)
The steps and any description are KEGG's general ones. This genome's genes are matched to them by orthology.
Class: Environmental Information Processing > Membrane transport

The phosphoenolpyruvate (PEP)-dependent phosphotransferase system (PTS) is a major mechanism used by bacteria for uptake of carbohydrates, particularly hexoses, hexitols, and disaccharides, where the source of energy is from PEP. The PTS consists of two general components, enzyme I (EI) and histidine phosphocarrier protein (HPr), and of membrane-bound sugar specific permeases (enzymes II). Each enzyme II (EII) complex consists of one or two hydrophobic integral membrane domains (domains C and D) and two hydrophilic domains (domains A and B). EII complexes may exist as distinct proteins or as a single multidomain protein. The PTS catalyzes the uptake of carbohydrates and their conversion into their respective phosphoesters during transport. There are four successive phosphoryl transfers in the PTS. Initial autophosphorylation of EI, using PEP as a substrate, is followed by transfer of the phosphoryl group from EI to HPr. EIIA catalyzes the self-phosphoryl transfer from HPr after which the phosphoryl group is transferred to histidine or cysteine residues of EIIB. The sugar is transported through the membrane-bound EIIC and is phosphorylated by the appropriate sugar-specific EIIB.

Interactions and regulation (reference wiring, genes placed by orthology):
Key: -> activation, -| inhibition, => induced expression, =| repressed expression, --- binding, -+- dissociation, ..> indirect effect, -/- lost interaction, ... state change.
VV1_0211 [ptsI] -> VV1_0210 [ptsH] (phosphorylation)
VV1_0210 [ptsH] -> the complex of VV1_0212 [crr] + VV1_2999 [ptsG]; VV1_0179 [nagE]; VV1_0212 [crr]; the complex of VV1_0289 [treB] + VV1_0212 [crr]; the complex of VV2_1142 [murP] + VV1_0212 [crr]; the complex of VV1_1483 [celB] + VV1_1482 [celA] + VV1_1484 [celC]; VV1_0638 [mtlA]; the complex of VV2_1022 [agaV] + VV2_1020 [agaE] + VV2_1021 [agaW] + VV2_1019 [agaF]; VV2_1019 [agaF]; the complex of VV2_0862 [ulaA] + VV2_0860 [ulaC]/VV2_1081 [ulaC] + VV2_0861 [ulaB]/VV2_1080 [ulaB] (phosphorylation)
The complex of VV1_0212 [crr] + VV1_2999 [ptsG] is linked to D-Glucose 6-phosphate (relation type not given)
VV1_0179 [nagE] is linked to N-Acetyl-D-glucosamine 6-phosphate (relation type not given)
VV1_0212 [crr] is linked to Maltose 6'-phosphate/D-Glucose 6-phosphate (relation type not given)
VV1_0212 [crr] is linked to Arbutin 6-phosphate/Salicin 6-phosphate/6-Phospho-beta-D-glucosyl-(1,4)-D-glucose (relation type not given)
VV2_1019 [agaF] is linked to D-Galactosamine 6-phosphate (relation type not given)
The complex of VV2_1022 [agaV] + VV2_1020 [agaE] + VV2_1021 [agaW] + VV2_1019 [agaF] is linked to N-Acetyl-D-galactosamine 6-phosphate (relation type not given)
The complex of VV2_1142 [murP] + VV1_0212 [crr] is linked to N-Acetylmuramic acid 6-phosphate (relation type not given)
The complex of VV1_0289 [treB] + VV1_0212 [crr] is linked to alpha,alpha'-Trehalose 6-phosphate (relation type not given)
VV1_0638 [mtlA] is linked to D-Mannitol 1-phosphate (relation type not given)
The complex of VV2_0862 [ulaA] + VV2_0860 [ulaC]/VV2_1081 [ulaC] + VV2_0861 [ulaB]/VV2_1080 [ulaB] is linked to L-Ascorbate 6-phosphate (relation type not given)
The complex of VV1_1483 [celB] + VV1_1482 [celA] + VV1_1484 [celC] is linked to N,N'-Diacetylchitobiose 6'-phosphate/6-Phospho-beta-D-glucosyl-(1,4)-D-glucose (relation type not given)
VV1_0211 [ptsI] -> VV2_0200 [fruB]/VV1_0210 [ptsH] (phosphorylation)
VV2_0200 [fruB]/VV1_0210 [ptsH] -> VV2_0198 [fruA]/VV2_1352 [fruAb]/VV2_1357 [fruB] (phosphorylation)
D-Glucose is linked to the complex of VV1_0212 [crr] + VV1_2999 [ptsG] (relation type not given)
pfkB is linked to beta-D-Fructose 1,6-bisphosphate (relation type not given)
N-Acetyl-D-glucosamine is linked to VV1_0179 [nagE] (relation type not given)
Maltose/D-Glucose is linked to VV1_0212 [crr] (relation type not given)
VV1_0519 [ptsP] -> VV1_0697 [ptsO] (phosphorylation)
VV1_0697 [ptsO] -> ptsN/VV2_1351 [ptsN] (phosphorylation)
Arbutin/Salicin/Cellobiose is linked to VV1_0212 [crr] (relation type not given)
N-Acetyl-D-galactosamine is linked to the complex of VV2_1022 [agaV] + VV2_1020 [agaE] + VV2_1021 [agaW] + VV2_1019 [agaF] (relation type not given)
D-Galactosamine is linked to VV2_1019 [agaF] (relation type not given)
Nitrogen is linked to ptsN/VV2_1351 [ptsN] (relation type not given)
alpha,alpha-Trehalose is linked to the complex of VV1_0289 [treB] + VV1_0212 [crr] (relation type not given)
N-Acetylmuramate is linked to the complex of VV2_1142 [murP] + VV1_0212 [crr] (relation type not given)
Mannitol is linked to VV1_0638 [mtlA] (relation type not given)
Ascorbate is linked to the complex of VV2_0862 [ulaA] + VV2_0860 [ulaC]/VV2_1081 [ulaC] + VV2_0861 [ulaB]/VV2_1080 [ulaB] (relation type not given)
Cellobiose/Chitobiose is linked to the complex of VV1_1483 [celB] + VV1_1482 [celA] + VV1_1484 [celC] (relation type not given)

Genes:
VV1_0211: Phosphoenolpyruvate-protein phosphotransferase of PTS system [K08483; EC 2.7.3.9]
VV1_0210: Phosphocarrier protein of PTS system [K02784]
VV1_0212: PTS system, glucose-specific IIA component [K02777; EC 2.7.1.-]
VV1_2999: PTS system, glucose-specific IIB component [K02779; EC 2.7.1.199]
VV1_0179: PTS system, N-acetylglucosamine-specific IIB component [K02804; EC 2.7.1.193]
VV1_0289: PTS system, trehalose-specific IIB component [K02819; EC 2.7.1.201]
VV2_1142: PTS system, N-acetylmuramic acid-specific IIB component [K11192; EC 2.7.1.192]
VV1_0638: PTS system, mannitol-specific IIC component [K02800; EC 2.7.1.197]
VV1_1484: PTS system, cellobiose-specific IIA component [K02759; EC 2.7.1.196, 2.7.1.205]
VV1_1482: PTS system, cellobiose-specific IIB component [K02760; EC 2.7.1.196, 2.7.1.205]
VV1_1483: PTS system, cellobiose-specific IIC component [K02761]
VV2_1019: PTS system, N-acetylgalactosamine- and galactosamine-specific IIA component [K02744; EC 2.7.1.-]
VV2_1022: PTS system, N-acetylgalactosamine-specific IIB component [K02745; EC 2.7.1.-]
VV2_1021: PTS system, N-acetylgalactosamine-specific IIC component [K02746]
VV2_1020: PTS system, N-acetylgalactosamine-specific IID component [K02747]
VV2_0860: PTS system, IIA component [K02821; EC 2.7.1.194]
VV2_1081: PTS system, 3-keto-L-gulonate/L-ascorbate specific IIA component (PtxA) [K02821; EC 2.7.1.194]
VV2_0861: hypothetical protein [K02822; EC 2.7.1.194]
VV2_1080: PTS system, 3-keto-L-gulonate/L-ascorbate specific IIC component (SgaT) [K02822; EC 2.7.1.194]
VV2_0862: Putative integral membrane protein [K03475]
VV2_0200: Fructose-specific phosphocarrier protein HPr [K11183; EC 2.7.1.202]
VV2_0198: PTS system, fructose-specific IIB component [K02770; EC 2.7.1.202]
VV2_1352: PTS system, fructose-specific IIB component [K02769; EC 2.7.1.202]
VV2_1357: Phosphotransferase system mannitol/fructose-specific IIA domain protein [K02768; EC 2.7.1.202]
pfkB (VV2_0199): 1-phosphofructokinase [K00882; EC 2.7.1.56]
VV1_0519: Phosphocarrier protein kinase/phosphorylase, nitrogen regulation associated [K08484; EC 2.7.3.9]
VV1_0697: Phosphocarrier protein, nitrogen regulation associated [K08485]
ptsN (VV1_0694): PTS IIA-like nitrogen-regulatory protein PtsN [K02806; EC 2.7.1.-]
VV2_1351: Putative PTS system, nitrogen regulatory IIA component [K02806; EC 2.7.1.-]
